Mycoplasmoidaceae_MAG_03_testmultiplegenomes (TheMEMOLab/SalmonMicrobialGenomeAtlas_SMGA): Nucleotide salvage pathway
Organism: an organism or community that the file does not name
4 reactions and 3 genes.

1. Adenine Phosphoribosyltransferase (ADPT), EC 2.4.2.7, 2.4.2.8
   Adenine + 5-Phospho-alpha-D-ribose 1-diphosphate -> AMP + Diphosphate  (cytosol)
   Genes: Mycoplasmoidaceae_MAG_03__testmultiplegenomes.RAST.CDS.771

2. Guanine Phosphoribosyltransferase (GUAPRT), EC 2.4.2.22, 2.4.2.7, 2.4.2.8
   Guanine + 5-Phospho-alpha-D-ribose 1-diphosphate -> GMP + Diphosphate  (cytosol)
   Genes: Mycoplasmoidaceae_MAG_03__testmultiplegenomes.RAST.CDS.737

3. Hypoxanthine Phosphoribosyltransferase (Hypoxanthine) (HXPRT), EC 2.4.2.8
   Hypoxanthine + 5-Phospho-alpha-D-ribose 1-diphosphate -> IMP + Diphosphate  (cytosol)
   Genes: Mycoplasmoidaceae_MAG_03__testmultiplegenomes.RAST.CDS.737

4. uracil phosphoribosyltransferase (UPPRT), EC 2.4.2.9
   5-Phospho-alpha-D-ribose 1-diphosphate + uracil -> Diphosphate + UMP  (cytosol)
   Genes: Mycoplasmoidaceae_MAG_03__testmultiplegenomes.RAST.CDS.787